One subsystem of Generated by homology with MetaCyc database (JunGeng/Microbiota-D3), a genome-scale metabolic model of Methanobrevibacter smithii ATCC 35061: 4 reactions and 4 genes.

1. inosine monophosphate cyclohydrolase;IMP cyclohydrolase, EC 3.5.4.10
   IMP + H2O <=> 5-formamido-1-(5-phospho-D-ribosyl)-imidazole-4-carboxamide  (system)
   Genes: MSM_RS04915 [WP_004032959.1]

2. phosphoribosylaminoimidazole-succinocarboxamide synthase;phosphoribosylamidoimidazole-succinocarboxamide synthetase, EC 6.3.2.6
   ATP + L-aspartate + 5-amino-1-(5-phospho-D-ribosyl)imidazole-4-carboxylate => ADP + 5'-phosphoribosyl-4-(N-succinocarboxamide)-5-aminoimidazole + H+ + phosphate  (system)
   Genes: purC [WP_004035282.1]

3. adenylosuccinate lyase;SAICAR lyase;5'-phosphoribosyl-4-(N-succinocarboxamide)-5-aminoimidazole lyase, EC 4.3.2.2
   5'-phosphoribosyl-4-(N-succinocarboxamide)-5-aminoimidazole <=> 5-amino-1-(5-phospho-D-ribosyl)imidazole-4-carboxamide + fumarate  (system)
   Genes: purB [WP_004032787.1]

4. 5-formaminoimidazole-4-carboxamide-1-beta-D-ribofuranosyl 5'-monophosphate synthetase, EC 6.3.4.23
   5-amino-1-(5-phospho-D-ribosyl)imidazole-4-carboxamide + ATP + formate => ADP + 5-formamido-1-(5-phospho-D-ribosyl)-imidazole-4-carboxamide + phosphate  (system)
   Genes: MSM_RS02500 [WP_004036716.1]
   Evidence: PMID 15623504

Subsystem: inosine-5'-phosphate biosynthesis III